Galactose metabolism in an organism or community that the file does not name
Subsystem of JX_bin_23_pep (JianfengLiu1/Biohydrogen_GEMs_iMeta), a genome-scale metabolic model of an organism or community that the file does not name. It holds 4 reactions and 4 genes.
The model file names no subsystems; reactions are grouped by the subsystem or pathway that their identifiers have in BiGG, VMH, KEGG or MetaCyc, so a group may be only a fragment of its pathway.

- D-Galactose 6-phosphate ⇌ D-Tagatose 6-phosphate in the cytosol. Galactose-6-phosphate isomerase, encoded by JX_bin_23_GM000839.
- CTP + D-Tagatose 6-phosphate → CDP + H+ + D-Tagatose 1,6-biphosphate in the cytosol. CT6PT, encoded by JX_bin_23_GM000719 or JX_bin_23_GM001156.
- D-Tagatose 6-phosphate + UTP → H+ + D-Tagatose 1,6-biphosphate + UDP in the cytosol. UT6PT, encoded by JX_bin_23_GM000719 or JX_bin_23_GM001156.
- Beta D-Galactose → D-Galactose in the cytosol. Aldose 1-epimerase (galactose) (EC 5.1.3.3), encoded by JX_bin_23_GM000125.